Sulfur metabolism in Streptococcus agalactiae BSU442
Subsystem of AGORA2 Streptococcus agalactiae BSU442, a genome-scale metabolic model of Streptococcus agalactiae BSU442, version 2.01. It holds 5 reactions and 10 genes.

reaction | equation | compartment | EC | gene rule | PMID
S-Alkyl-L-cysteine S-oxide alkyl-sulfenate-lyase | S-Alkyl-L-cysteine S-oxide ⇌ 2-aminoacrylic acid + Alkyl sulfenate | cytosol | - | WP_000568323.1 or SAG0097_RS117140 | -
thiol-containing-reductant:hydroperoxide oxidoreductase | 2 Aryl thiol + Hydroperoxide ⇌ H2O + alcohol + Oxidized thiol-containing reductant (R-S-S-R) | cytosol | - | ahpC | -
2-mercaptoethanesulfonate,acetoacetate:NADP+ oxidoreductase | Acetoacetate + Coenzyme M + NADP+ ⇌ CO2 + NADPH + 2-(2-Oxopropylthio)ethanesulfonate | cytosol | - | WP_000272353.1 | -
Thioredoxin reductase (EC 1.8.1.9) | H+ + NADPH + Oxidized thioredoxin ⇌ NADP+ + Reduced thioredoxin | cytosol | 1.8.1.9 | SAG0097_RS113460 or SAG0097_RS114550 | -
Thiosulfate thiol sulfurtransferase | 2 Reduced glutathione + thiosulfate(2-) ⇌ Oxidized glutathione + Hydrogen sulfide + Sulfite | cytosol | - | WP_000863499.1 or WP_000173345.1 or WP_000639606.1 or SAG0097_RS119520 | -

Genes: WP_000568323.1, SAG0097_RS117140, ahpC, WP_000272353.1, SAG0097_RS113460, SAG0097_RS114550, WP_000863499.1, WP_000173345.1, WP_000639606.1, SAG0097_RS119520